Arginine and proline metabolism - Bacteroides fragilis NCTC 9343
KEGG pathway bfs00330
Organism: Bacteroides fragilis NCTC 9343 (Prokaryotes > Bacteria > Bacteroidota > Bacteroides)
Derived from the reference map by orthology, which does not show that the pathway is active here.
Class: Metabolism > Amino acid metabolism

[Proline biosynthesis, glutamate => proline (module M00015, complete in this genome)]
Step 1: L-Glutamate => L-Glutamyl 5-phosphate. ATP + L-Glutamate <=> ADP + L-Glutamyl 5-phosphate (R00239, EC 2.7.2.11). Catalysed by glutamate 5-kinase: proB (BF9343_0426).
Step 2: L-Glutamyl 5-phosphate => L-Glutamate 5-semialdehyde. L-Glutamate 5-semialdehyde + Orthophosphate + NADP+ <=> L-Glutamyl 5-phosphate + NADPH + H+ (R03313, EC 1.2.1.41). Catalysed by glutamate-5-semialdehyde dehydrogenase: proA (BF9343_0425).
Step 3: L-Glutamate 5-semialdehyde <=> (S)-1-Pyrroline-5-carboxylate. L-Glutamate 5-semialdehyde <=> (S)-1-Pyrroline-5-carboxylate + H2O (R03314). Non-enzymatic.
Step 4: (S)-1-Pyrroline-5-carboxylate <=> L-Proline. L-Proline + NADP+ <=> (S)-1-Pyrroline-5-carboxylate + NADPH + H+ (R01251, EC 1.5.1.2). Catalysed by pyrroline-5-carboxylate reductase: BF9343_0458.

[Further reactions]
  L-Arginine => Agmatine. L-Arginine <=> Agmatine + CO2 (R00566, EC 4.1.1.19). Catalysed by arginine decarboxylase: BF9343_0194.
  (S)-1-Pyrroline-5-carboxylate <=> L-Proline. L-Proline + NAD+ <=> (S)-1-Pyrroline-5-carboxylate + NADH + H+ (R01248, EC 1.5.1.2). Catalysed by pyrroline-5-carboxylate reductase: BF9343_0458.
  N-Carbamoylputrescine => Putrescine. N-Carbamoylputrescine + H2O <=> Putrescine + CO2 + Ammonia (R01152, EC 3.5.1.53). Catalysed by N-carbamoylputrescine amidase: BF9343_2384.
  Putrescine => N-Acetylputrescine. Acetyl-CoA + Putrescine <=> CoA + N-Acetylputrescine (R01154, EC 2.3.1.57). Catalysed by diamine N-acetyltransferase: BF9343_2022.
  Carboxyspermidine => Spermidine. Carboxyspermidine <=> Spermidine + CO2 (R09081, EC 4.1.1.96). Catalysed by carboxynorspermidine decarboxylase: BF9343_2473.
  Creatinine <=> Creatine. Creatinine + H2O <=> Creatine (R01884, EC 3.5.2.10). Catalysed by creatinine amidohydrolase: BF9343_1795.
  L-1-Pyrroline-3-hydroxy-5-carboxylate => Hydroxyproline. Hydroxyproline + NAD+ <=> L-1-Pyrroline-3-hydroxy-5-carboxylate + NADH + H+ (R03291, EC 1.5.1.2). Catalysed by pyrroline-5-carboxylate reductase: BF9343_0458.
  L-1-Pyrroline-3-hydroxy-5-carboxylate => Hydroxyproline. Hydroxyproline + NADP+ <=> L-1-Pyrroline-3-hydroxy-5-carboxylate + NADPH + H+ (R03293, EC 1.5.1.2). Catalysed by pyrroline-5-carboxylate reductase: BF9343_0458.
  L-erythro-4-Hydroxyglutamate => (4R)-4-Hydroxy-2-oxoglutarate. L-erythro-4-Hydroxyglutamate + 2-Oxoglutarate <=> (4R)-4-Hydroxy-2-oxoglutarate + L-Glutamate (R05052, EC 2.6.1.1). Catalysed by aspartate aminotransferase: aspC1 (BF9343_0521), BF9343_1521, aspC2 (BF9343_3756).
  Carboxynorspermidine => Norspermidine. Carboxynorspermidine <=> Norspermidine + CO2 (R09082, EC 4.1.1.96). Catalysed by carboxynorspermidine decarboxylase: BF9343_2473.

[Modules complete in this genome]
  Proline biosynthesis, glutamate => proline (M00015)
